Model Exported from COBRA Toolbox (emilpaulitz/PCM): Alanine, aspartate and glutamate metabolism
Organism: an organism or community that the file does not name
20 reactions and 29 genes.

1. N6-(1,2-dicarboxyethyl)AMP AMP-lyase (fumarate-forming), EC 4.3.2.2
   adenylo-succinate → Adenosine 5-monophosphate + Fumarate  (chloroplast)

2. 2-(Nomega-L-arginino)succinate arginine-lyase (fumarate-forming), EC 4.3.2.1
   N-(L-Arginino)succinate ⇌ L-Arginine + 2 H+, proton + Fumarate  (chloroplast)

3. L-glutamate:NAD+ oxidoreductase (transaminating), EC 1.4.1.14
   NADH + alpha-Ketoglutarate, 2-Oxoglutarate + Glutamine + H+, proton → NAD+ + 2 Glutamate  (chloroplast)
   Genes: lcl_JAAGAX010000006.1_prot_KAF2312136.1_1760

4. L-alanine:2-oxoglutarate aminotransferase, EC 2.6.1.2
   alpha-Ketoglutarate, 2-Oxoglutarate + L-Alanine ⇌ Pyruvate + Glutamate  (chloroplast)
   Genes: lcl_JAAGAX010000002.1_prot_KAF2323679.1_1155

5. Asp aminotransferase, EC 2.6.1.12
   Oxaloacetate + L-Alanine ⇌ Pyruvate + Aspartate  (chloroplast)
   Genes: lcl_JAAGAX010000017.1_prot_KAF2286956.1_1282

6. carbamoyl-phosphate:L-aspartate carbamoyltransferase, EC 2.1.3.2
   Aspartate + Carbamoyl phosphate → Orthophosphate + H+, proton + N-Carbamoyl-L-aspartate  (chloroplast)
   Genes: GH714_023755 or lcl_JAAGAX010000009.1_prot_KAF2303840.1_1148

7. L-glutamate:NADP+ oxidoreductase (transaminating), EC 1.4.1.13
   NADPH + alpha-Ketoglutarate, 2-Oxoglutarate + Glutamine + H+, proton → NADP+ + 2 Glutamate  (chloroplast)
   Genes: lcl_JAAGAX010000006.1_prot_KAF2312136.1_1760

8. 5-phosphoribosylamine:diphosphate phospho-alpha-D-ribosyltransferase (glutamate-amidating), EC 2.4.2.14
   Diphosphate, Pyrophosphate + Glutamate + 5-phospho-beta-D-ribosylaminium ⇌ H2O, water + Glutamine + 5-Phosphoribosyl 1-pyrophosphate  (chloroplast)

9. L-glutamine amidohydrolase, EC 1.4.7.1, 2.6.1.85, 6.3.4.2, 6.3.5.5
   H2O, water + Glutamine → Ammonia + Glutamate  (chloroplast)
   Genes: lcl_JAAGAX010000006.1_prot_KAF2312136.1_1760

10. L-glutamate:NAD+ oxidoreductase (deaminating), EC 1.4.1.14, 1.4.1.2, 1.4.1.3
   H2O, water + NAD+ + Glutamate ⇌ NADH + Ammonia + alpha-Ketoglutarate, 2-Oxoglutarate + H+, proton  (chloroplast)
   Genes: lcl_JAAGAX010000006.1_prot_KAF2312136.1_1760
   Note: Imported from aragem model, gpr from Uniprot

11. 4-aminobutanoate:2-oxoglutarate aminotransferase, EC 2.6.1.19
   alpha-Ketoglutarate, 2-Oxoglutarate + H+, proton + 4-Aminobutanoate ⇌ Glutamate + Succinate semialdehyde  (chloroplast)
   Genes: Potri.016G018500 or Potri.006G020900
   Note: Evidence and GPR from Uniprot or BRENDA

12. L-glutamine:D-fructose-6-phosphate isomerase (deaminating);, EC 2.6.1.16
   Glutamine + D-Fructose 6-phosphate ⇌ Glutamate + H+, proton + D-Glucosamine 6-phosphate  (chloroplast)
   Genes: Potri.019G054500
   Note: Evidence and GPR from Uniprot or BRENDA

13. L-glutamate 1-carboxy-lyase (4-aminobutanoate-forming), EC 4.1.1.15
   Glutamate + H+, proton → CO2, carbon dioxide + 4-Aminobutanoate  (chloroplast)
   Genes: Potri.T059300 or Potri.010G100500 or Potri.T059200 or Potri.008G141100 or Potri.004G075300 or Potri.004G075200 or Potri.012G039000
   Note: Evidence and GPR from Uniprot or BRENDA

14. carbon-dioxide:ammonia ligase (ADP-forming,carbamate-phosphorylating), EC 6.3.4.16
   H2O, water + 2 Adenosine 5-triphosphate + CO2, carbon dioxide + Ammonia → 2 Adenosine 5-diphosphate + Orthophosphate + 3 H+, proton + Carbamoyl phosphate  (chloroplast)
   Genes: lcl_JAAGAX010000010.1_prot_KAF2300535.1_193
   Note: Imported from aragem model, gpr from Uniprot

15. aspartate racemase, EC 5.1.1.13
   Aspartate + H+, proton → D-Aspartate  (chloroplast)
   Genes: Potri.003G061800
   Note: Evidence and GPR from Uniprot or BRENDA

16. succinate-semialdehyde:NAD+ oxidoreductase, EC 1.2.1.16, 1.2.1.24
   H2O, water + NAD+ + Succinate semialdehyde → NADH + H+, proton + Succinate  (chloroplast)
   Genes: Potri.016G102000 or Potri.010G174000 or Potri.008G081900
   Note: Evidence and GPR from Uniprot or BRENDA

17. (S)-1-pyrroline-5-carboxylate:NAD+ oxidoreductase, EC 1.2.1.88
   2 H2O, water + NAD+ + (S)-1-pyrroline-5-carboxylate → NADH + Glutamate + H+, proton  (chloroplast)
   Genes: lcl_JAAGAX010000006.1_prot_KAF2311344.1_925

18. L-aspartate:L-glutamine amido-ligase (AMP-forming), EC 6.3.5.4
   H2O, water + Adenosine 5-triphosphate + Aspartate + Glutamine → Diphosphate, Pyrophosphate + Adenosine 5-monophosphate + Glutamate + H+, proton + L-Asparagine  (chloroplast)

19. L-asparagine amidohydrolase, EC 3.5.1.1, 3.5.1.38, 3.5.5.4
   H2O, water + L-Asparagine → Ammonia + Aspartate  (chloroplast)
   Genes: Potri.004G199600 or Potri.006G207700 or Potri.009G161001 or Potri.016G074200 or Potri.002G122900 or Potri.014G080600 or Potri.012G063400 or Potri.014G022900
   Note: Evidence and GPR from Uniprot or BRENDA

20. L-Citrulline:L-aspartate ligase (AMP-forming), EC 6.3.4.5
   Adenosine 5-triphosphate + Aspartate + L-Citrulline → Diphosphate, Pyrophosphate + Adenosine 5-monophosphate + N-(L-Arginino)succinate  (chloroplast)